Mergem of draft translated to metanetx (mergem v1.1.0) (natJimenez/eukaryo_methods): 4-hydroxy-2-nonenal detoxification
Organism: an organism or community that the file does not name
3 reactions and 43 genes.
The model file names no subsystems; reactions are grouped by the subsystem or pathway that their identifiers have in BiGG, VMH, KEGG or MetaCyc, so a group may be only a fragment of its pathway.

1. glutathione-4-hydroxy-2-nonenal S-transferase
   glutathione + 4-hydroxy-2-nonenal -> (glutathion-S-yl)-4-hydroxy-2-nonenal  (cytosol)
   Genes: gp_EGW__ONE____TWO____ONE____FIVE____FOUR______FOUR____SIX______ONE__ or gp_EGW__ZERO____FOUR____FOUR____SIX____NINE______FOUR____SIX______ONE__ or gp_EGW__ZERO____NINE____FOUR____ZERO____ONE______FOUR____SIX______ONE__ or gp_EGW__ONE____THREE____SEVEN____FOUR____NINE______FOUR____SIX______ONE__ or gp_EGV__NINE____THREE____NINE____EIGHT____SEVEN______FOUR____SIX______ONE__ or gp_EGW__ZERO____ONE____NINE____FIVE____FIVE______FOUR____SIX______ONE__ or gp_EGW__ZERO____SIX____SIX____ZERO____ONE______FOUR____SIX______ONE__ or gp_EGV__NINE____TWO____NINE____TWO____FOUR______FOUR____SIX______ONE__ or gp_EGW__ZERO____TWO____ZERO____NINE____FIVE______FOUR____SIX______ONE__ or gp_EGW__ONE____TWO____ONE____FIVE____FIVE______FOUR____SIX______ONE__ or gp_EGW__ONE____THREE____SEVEN____FIVE____ONE______FOUR____SIX______ONE__ or gp_EGW__ZERO____SEVEN____SIX____FOUR____THREE______FOUR____SIX______ONE__ or gp_EGW__ZERO____EIGHT____THREE____EIGHT____SEVEN______FOUR____SIX______ONE__ or gp_EGW__ONE____FIVE____ONE____FOUR____SIX______FOUR____SIX______ONE__ or gp_EGW__ONE____TWO____SEVEN____EIGHT____THREE______FOUR____SIX______ONE__ or gp_EGW__ZERO____FOUR____FOUR____SIX____EIGHT______FOUR____SIX______ONE__ or gp_EGV__NINE____SIX____NINE____ZERO____FOUR______FOUR____SIX______ONE__ or gp_EGV__NINE____ONE____NINE____FOUR____ZERO______FOUR____SIX______ONE__ or gp_EGW__ONE____TWO____THREE____SIX____NINE______FOUR____SIX______ONE__ or gp_EGW__ONE____FOUR____FIVE____SEVEN____TWO______FOUR____SIX______ONE__ or gp_EGW__ONE____TWO____SEVEN____EIGHT____TWO______FOUR____SIX______ONE__ or gp_EGW__ZERO____FOUR____FOUR____SEVEN____ZERO______FOUR____SIX______ONE__ or gp_EGW__ONE____TWO____THREE____SEVEN____ZERO______FOUR____SIX______ONE__ or gp_EGV__NINE____TWO____SEVEN____SIX____FOUR______FOUR____SIX______ONE__ or gp_EGW__ZERO____FIVE____NINE____THREE____ZERO______FOUR____SIX______ONE__ or gp_EGV__NINE____THREE____NINE____EIGHT____EIGHT______FOUR____SIX______ONE__ or gp_EGW__ONE____TWO____ONE____FIVE____THREE______FOUR____SIX______ONE__ or gp_EGW__ONE____TWO____ONE____FIVE____SIX______FOUR____SIX______ONE__ or gp_EGW__ZERO____TWO____FOUR____NINE____ZERO______FOUR____SIX______ONE__ or gp_EGW__ZERO____SEVEN____SIX____FOUR____FOUR______FOUR____SIX______ONE__ or gp_EGV__NINE____TWO____SEVEN____SIX____FIVE______FOUR____SIX______ONE__ or gp_EGW__ZERO____SEVEN____FIVE____ONE____NINE______FOUR____SIX______ONE__ or gp_EGW__ONE____TWO____SEVEN____EIGHT____FOUR______FOUR____SIX______ONE__

2. RXN-13675
   (glutathion-S-yl)-4-hydroxy-2-nonenal + H2O -> S-(4-hydroxy-nonenal-3-yl)-L-cysteinylglycine + L-glutamate  (cytosol)
   Genes: gp_EGW__ONE____TWO____ONE____FOUR____NINE______FOUR____SIX______ONE__ or gp_EGW__ONE____TWO____ONE____FOUR____EIGHT______FOUR____SIX______ONE__ or gp_EGW__ZERO____TWO____SEVEN____SIX____THREE______FOUR____SIX______ONE__

3. cysteine-S-4-hydroxy-2-nonenal N-acetyltransferase
   S-(4-hydroxy-nonenal-3-yl)-L-cysteine + acetyl-CoA -> 4-hydroxy-2-nonenal-N-acetyl-L-cysteine + coenzyme A + H+  (cytosol)
   Genes: gp_EGW__ZERO____TWO____NINE____THREE____TWO______FOUR____SIX______ONE__ or gp_EGW__ZERO____NINE____NINE____FIVE____ZERO______FOUR____SIX______ONE__ or gp_EGW__ZERO____TWO____NINE____THREE____FOUR______FOUR____SIX______ONE__ or gp_EGW__ZERO____TWO____NINE____THREE____THREE______FOUR____SIX______ONE__ or gp_EGW__ZERO____TWO____NINE____THREE____FIVE______FOUR____SIX______ONE__ or gp_EGW__ZERO____NINE____NINE____FOUR____NINE______FOUR____SIX______ONE__ or gp_EGW__ZERO____NINE____NINE____FOUR____SIX______FOUR____SIX______ONE__

Genes: gp_EGW__ONE____TWO____ONE____FIVE____FOUR______FOUR____SIX______ONE__, gp_EGW__ZERO____FOUR____FOUR____SIX____NINE______FOUR____SIX______ONE__, gp_EGW__ZERO____NINE____FOUR____ZERO____ONE______FOUR____SIX______ONE__, gp_EGW__ONE____THREE____SEVEN____FOUR____NINE______FOUR____SIX______ONE__, gp_EGV__NINE____THREE____NINE____EIGHT____SEVEN______FOUR____SIX______ONE__, gp_EGW__ZERO____ONE____NINE____FIVE____FIVE______FOUR____SIX______ONE__, gp_EGW__ZERO____SIX____SIX____ZERO____ONE______FOUR____SIX______ONE__, gp_EGV__NINE____TWO____NINE____TWO____FOUR______FOUR____SIX______ONE__, gp_EGW__ZERO____TWO____ZERO____NINE____FIVE______FOUR____SIX______ONE__, gp_EGW__ONE____TWO____ONE____FIVE____FIVE______FOUR____SIX______ONE__, gp_EGW__ONE____THREE____SEVEN____FIVE____ONE______FOUR____SIX______ONE__, gp_EGW__ZERO____SEVEN____SIX____FOUR____THREE______FOUR____SIX______ONE__, gp_EGW__ZERO____EIGHT____THREE____EIGHT____SEVEN______FOUR____SIX______ONE__, gp_EGW__ONE____FIVE____ONE____FOUR____SIX______FOUR____SIX______ONE__, gp_EGW__ONE____TWO____SEVEN____EIGHT____THREE______FOUR____SIX______ONE__, gp_EGW__ZERO____FOUR____FOUR____SIX____EIGHT______FOUR____SIX______ONE__, gp_EGV__NINE____SIX____NINE____ZERO____FOUR______FOUR____SIX______ONE__, gp_EGV__NINE____ONE____NINE____FOUR____ZERO______FOUR____SIX______ONE__, gp_EGW__ONE____TWO____THREE____SIX____NINE______FOUR____SIX______ONE__, gp_EGW__ONE____FOUR____FIVE____SEVEN____TWO______FOUR____SIX______ONE__, gp_EGW__ONE____TWO____SEVEN____EIGHT____TWO______FOUR____SIX______ONE__, gp_EGW__ZERO____FOUR____FOUR____SEVEN____ZERO______FOUR____SIX______ONE__, gp_EGW__ONE____TWO____THREE____SEVEN____ZERO______FOUR____SIX______ONE__, gp_EGV__NINE____TWO____SEVEN____SIX____FOUR______FOUR____SIX______ONE__, gp_EGW__ZERO____FIVE____NINE____THREE____ZERO______FOUR____SIX______ONE__, gp_EGV__NINE____THREE____NINE____EIGHT____EIGHT______FOUR____SIX______ONE__, gp_EGW__ONE____TWO____ONE____FIVE____THREE______FOUR____SIX______ONE__, gp_EGW__ONE____TWO____ONE____FIVE____SIX______FOUR____SIX______ONE__, gp_EGW__ZERO____TWO____FOUR____NINE____ZERO______FOUR____SIX______ONE__, gp_EGW__ZERO____SEVEN____SIX____FOUR____FOUR______FOUR____SIX______ONE__, gp_EGV__NINE____TWO____SEVEN____SIX____FIVE______FOUR____SIX______ONE__, gp_EGW__ZERO____SEVEN____FIVE____ONE____NINE______FOUR____SIX______ONE__, gp_EGW__ONE____TWO____SEVEN____EIGHT____FOUR______FOUR____SIX______ONE__, gp_EGW__ONE____TWO____ONE____FOUR____NINE______FOUR____SIX______ONE__, gp_EGW__ONE____TWO____ONE____FOUR____EIGHT______FOUR____SIX______ONE__, gp_EGW__ZERO____TWO____SEVEN____SIX____THREE______FOUR____SIX______ONE__, gp_EGW__ZERO____TWO____NINE____THREE____TWO______FOUR____SIX______ONE__, gp_EGW__ZERO____NINE____NINE____FIVE____ZERO______FOUR____SIX______ONE__, gp_EGW__ZERO____TWO____NINE____THREE____FOUR______FOUR____SIX______ONE__, gp_EGW__ZERO____TWO____NINE____THREE____THREE______FOUR____SIX______ONE__, gp_EGW__ZERO____TWO____NINE____THREE____FIVE______FOUR____SIX______ONE__, gp_EGW__ZERO____NINE____NINE____FOUR____NINE______FOUR____SIX______ONE__, gp_EGW__ZERO____NINE____NINE____FOUR____SIX______FOUR____SIX______ONE__